A KEGG organism pathway
Organism: Neisseria meningitidis H44/76 (serogroup B) (Prokaryotes > Bacteria > Betaproteobacteria > Neisseria)
Genes are placed on KEGG's reference pathway by orthology. The organism may not use every step.

## Reaction sequence 1 (genes listed for only part of it)
(1) GTP => Formamidopyrimidine nucleoside triphosphate. GTP + H2O <=> Formamidopyrimidine nucleoside triphosphate (R00428, EC 3.5.4.16). Catalysed by GTP cyclohydrolase IB: NMBH4476_1382.
(2) Formamidopyrimidine nucleoside triphosphate => 2,5-Diaminopyrimidine nucleoside triphosphate. Formamidopyrimidine nucleoside triphosphate + H2O <=> 2,5-Diaminopyrimidine nucleoside triphosphate + Formate (R05046, EC 3.5.4.16). Catalysed by GTP cyclohydrolase IB: NMBH4476_1382.
(3) 2,5-Diaminopyrimidine nucleoside triphosphate <=> 2,5-Diamino-6-(5'-triphosphoryl-3',4'-trihydroxy-2'-oxopentyl)-amino-4-oxopyrimidine (R05048, EC 3.5.4.16). Catalysed by GTP cyclohydrolase IB: NMBH4476_1382.
(4) 2,5-Diamino-6-(5'-triphosphoryl-3',4'-trihydroxy-2'-oxopentyl)-amino-4-oxopyrimidine => 7,8-Dihydroneopterin 3'-triphosphate. 7,8-Dihydroneopterin 3'-triphosphate + H2O <=> 2,5-Diamino-6-(5'-triphosphoryl-3',4'-trihydroxy-2'-oxopentyl)-amino-4-oxopyrimidine (R04639, EC 3.5.4.16). Catalysed by GTP cyclohydrolase IB: NMBH4476_1382.
(5) 7,8-Dihydroneopterin 3'-triphosphate => Dihydroneopterin phosphate. 7,8-Dihydroneopterin 3'-triphosphate + H2O <=> Dihydroneopterin phosphate + Diphosphate (R04638, EC 3.6.1.67). Catalysed by dihydroneopterin triphosphate diphosphatase: NMBH4476_1548.
(6) Dihydroneopterin phosphate => 7,8-Dihydroneopterin. Reaction R04621. No gene is listed for this step.
(7) 7,8-Dihydroneopterin => 6-(Hydroxymethyl)-7,8-dihydropterin. 7,8-Dihydroneopterin <=> Glycolaldehyde + 6-(Hydroxymethyl)-7,8-dihydropterin (R03504, EC 4.1.2.25). Catalysed by 7,8-dihydroneopterin aldolase/epimerase/oxygenase: folB (NMBH4476_1109).
(8) 6-(Hydroxymethyl)-7,8-dihydropterin => 6-Hydroxymethyl-7,8-dihydropterin diphosphate. ATP + 6-(Hydroxymethyl)-7,8-dihydropterin <=> AMP + 6-Hydroxymethyl-7,8-dihydropterin diphosphate (R03503, EC 2.7.6.3). Catalysed by 2-amino-4-hydroxy-6-hydroxymethyldihydropteridine diphosphokinase: folK (NMBH4476_1437).
(9) From the product of step 7: 6-(Hydroxymethyl)-7,8-dihydropterin => Dihydropteroate. 6-(Hydroxymethyl)-7,8-dihydropterin + 4-Aminobenzoate <=> Dihydropteroate + H2O (R03066, EC 2.5.1.15). Catalysed by dihydropteroate synthase: folP (NMBH4476_0530).
(10) From the product of step 8: 6-Hydroxymethyl-7,8-dihydropterin diphosphate => Dihydropteroate. 6-Hydroxymethyl-7,8-dihydropterin diphosphate + 4-Aminobenzoate <=> Diphosphate + Dihydropteroate (R03067, EC 2.5.1.15). Catalysed by dihydropteroate synthase: folP.
(11) Dihydropteroate => Dihydrofolate. ATP + Dihydropteroate + L-Glutamate <=> ADP + Orthophosphate + Dihydrofolate (R02237, EC 6.3.2.12, 6.3.2.17). Catalysed by dihydrofolate synthase / folylpolyglutamate synthase: NMBH4476_1495.
(12) Dihydrofolate <=> Tetrahydrofolate. Tetrahydrofolate + NAD+ <=> Dihydrofolate + NADH + H+ (R00936, EC 1.5.1.3). Catalysed by dihydrofolate reductase: NMBH4476_0303. Alternatively: Tetrahydrofolate + NADP+ <=> Dihydrofolate + NADPH + H+ (R00939, EC 1.5.1.3). Catalysed by dihydrofolate reductase: NMBH4476_0303.

## Reaction sequence 2
(1) GTP => Formamidopyrimidine nucleoside triphosphate. Reaction R00428 (NMBH4476_1382), as in step 1 of reaction sequence 1.
(2) Formamidopyrimidine nucleoside triphosphate => 2,5-Diaminopyrimidine nucleoside triphosphate. Reaction R05046 (NMBH4476_1382), as in step 2 of reaction sequence 1.
(3) 2,5-Diaminopyrimidine nucleoside triphosphate => 2,5-Diamino-6-(5'-triphosphoryl-3',4'-trihydroxy-2'-oxopentyl)-amino-4-oxopyrimidine. Reaction R05048 (NMBH4476_1382), as in step 3 of reaction sequence 1.
(4) 2,5-Diamino-6-(5'-triphosphoryl-3',4'-trihydroxy-2'-oxopentyl)-amino-4-oxopyrimidine => 7,8-Dihydroneopterin 3'-triphosphate. Reaction R04639 (NMBH4476_1382), as in step 4 of reaction sequence 1.
(5) 7,8-Dihydroneopterin 3'-triphosphate => 6-Carboxy-5,6,7,8-tetrahydropterin. 7,8-Dihydroneopterin 3'-triphosphate + H2O <=> 6-Carboxy-5,6,7,8-tetrahydropterin + Acetaldehyde + Triphosphate (R09959, EC 4.1.2.50). Catalysed by 6-pyruvoyltetrahydropterin/6-carboxytetrahydropterin synthase: queD (NMBH4476_1664).
(6) 6-Carboxy-5,6,7,8-tetrahydropterin => 7-Carboxy-7-carbaguanine. 6-Carboxy-5,6,7,8-tetrahydropterin <=> 7-Carboxy-7-carbaguanine + Ammonia (R10002, EC 4.3.99.3). Catalysed by 7-carboxy-7-deazaguanine synthase: NMBH4476_1662.
(7) 7-Carboxy-7-carbaguanine => 7-Cyano-7-carbaguanine. 2 ATP + Ammonia + 7-Carboxy-7-carbaguanine <=> 2 AMP + 2 Diphosphate + 7-Cyano-7-carbaguanine (R09978, EC 6.3.4.20). Catalysed by 7-cyano-7-deazaguanine synthase: NMBH4476_1666.
(8) 7-Cyano-7-carbaguanine => 7-Aminomethyl-7-carbaguanine. 7-Aminomethyl-7-carbaguanine + 2 NADP+ <=> 7-Cyano-7-carbaguanine + 2 NADPH + 2 H+ (R07605, EC 1.7.1.13). Catalysed by 7-cyano-7-deazaguanine reductase: queF (NMBH4476_0312).

## Further reactions
GTP => 2,5-Diamino-6-(5-phospho-D-ribosylamino)pyrimidin-4(3H)-one. GTP + 4 H2O <=> Formate + 2,5-Diamino-6-(5-phospho-D-ribosylamino)pyrimidin-4(3H)-one + 2 Orthophosphate (R00425, EC 3.5.4.25). Catalysed by GTP cyclohydrolase II: NMBH4476_0958; 3,4-dihydroxy 2-butanone 4-phosphate synthase / GTP cyclohydrolase II: NMBH4476_0956.
7,8-Dihydroneopterin 3'-triphosphate => 6-Pyruvoyltetrahydropterin. 7,8-Dihydroneopterin 3'-triphosphate <=> 6-Pyruvoyltetrahydropterin + Triphosphate (R04286, EC 4.2.3.12). Catalysed by 6-pyruvoyltetrahydropterin/6-carboxytetrahydropterin synthase: queD.
7,8-Dihydroneopterin => 7,8-Dihydroxanthopterin. 7,8-Dihydroneopterin + Oxygen <=> 7,8-Dihydroxanthopterin + Formate + Glycolaldehyde (R11037, EC 1.13.11.81). Catalysed by 7,8-dihydroneopterin aldolase/epimerase/oxygenase: folB.
7,8-Dihydroneopterin <=> 7,8-Dihydromonapterin (R11073, EC 5.1.99.8). Catalysed by 7,8-dihydroneopterin aldolase/epimerase/oxygenase: folB.
Dihydrofolate <=> Folate. Dihydrofolate + NAD+ <=> Folate + NADH + H+ (R02235, EC 1.5.1.3). Catalysed by dihydrofolate reductase: NMBH4476_0303.
Folate => Tetrahydrofolate. Tetrahydrofolate + 2 NAD+ <=> Folate + 2 NADH + 2 H+ (R00937, EC 1.5.1.3). Catalysed by dihydrofolate reductase: NMBH4476_0303.
Tetrahydrofolate <=> THF-L-glutamate. ATP + Tetrahydrofolate + L-Glutamate <=> ADP + Orthophosphate + THF-L-glutamate (R00942, EC 6.3.2.17). Catalysed by dihydrofolate synthase / folylpolyglutamate synthase: NMBH4476_1495.
Folate => Tetrahydrofolate. Tetrahydrofolate + 2 NADP+ <=> Folate + 2 NADPH + 2 H+ (R00940, EC 1.5.1.3). Catalysed by dihydrofolate reductase: NMBH4476_0303.
Dihydrofolate <=> Folate. Dihydrofolate + NADP+ <=> Folate + NADPH + H+ (R02236, EC 1.5.1.3). Catalysed by dihydrofolate reductase: NMBH4476_0303.
7,8-Dihydrobiopterin => Tetrahydrobiopterin. Tetrahydrobiopterin + NADP+ <=> 7,8-Dihydrobiopterin + NADPH + H+ (R11765, EC 1.5.1.3). Catalysed by dihydrofolate reductase: NMBH4476_0303.
Molybdoenzyme molybdenum cofactor => Guanylyl molybdenum cofactor. Molybdoenzyme molybdenum cofactor + GTP <=> Guanylyl molybdenum cofactor + Diphosphate (R11581, EC 2.7.7.77). Catalysed by molybdenum cofactor guanylyltransferase: NMBH4476_0965.
Chorismate => 4-Amino-4-deoxychorismate. Chorismate + L-Glutamine <=> 4-Amino-4-deoxychorismate + L-Glutamate (R01716, EC 2.6.1.85). Catalysed by para-aminobenzoate synthetase / 4-amino-4-deoxychorismate lyase: NMBH4476_1908.
4-Amino-4-deoxychorismate => 4-Aminobenzoate. 4-Amino-4-deoxychorismate <=> 4-Aminobenzoate + Pyruvate (R05553, EC 4.1.3.38). Catalysed by para-aminobenzoate synthetase / 4-amino-4-deoxychorismate lyase: NMBH4476_1908.
THF-polyglutamate <=> THF-polyglutamate. ATP + THF-polyglutamate(n) + L-Glutamate <=> ADP + Orthophosphate + THF-polyglutamate(n+1) (R04241, EC 6.3.2.17). Catalysed by dihydrofolate synthase / folylpolyglutamate synthase: NMBH4476_1495.

The pathway described above: Folate biosynthesis - Neisseria meningitidis H44/76 (serogroup B)
KEGG pathway nmh00790
Class: Metabolism > Metabolism of cofactors and vitamins

## Modules complete in this genome
Tetrahydrofolate biosynthesis, GTP => THF (M00126)
PreQ1 biosynthesis, GTP => 7-Aminomethyl-7-deazaguanine (M00988)
